699186.6 (emmamglass/Bacterial_Pathogens_GENRE_Database): Phenylalanine metabolism
Organism: Enterococcus faecalis R712
14 reactions and 21 genes.
The model file names no subsystems; reactions are grouped by the subsystem or pathway that their identifiers have in BiGG, VMH, KEGG or MetaCyc, so a group may be only a fragment of its pathway.
Identifiers like pao:Pat9b_5808 are KEGG genes, often of other species, which seem to stand in for this genome's matching genes.

1. N-Benzoylglycine amidohydrolase, EC 3.5.1.32
   Hippurate + H2O <=> Glycine + Benzoate  (cytosol)
   Genes: pao:Pat9b_5808 or rhx:AMK02_PB00005 or buf:D8682_18605

2. Caffeoyl-CoA O-methyltransferase, EC 2.1.1.104
   S-Adenosyl-L-methionine + Caffeoyl-CoA <=> S-Adenosyl-homocysteine + Feruloyl-CoA + H+  (cytosol)
   Genes: mhd:Marky_1547

3. trans-Cinnamate,NADH:oxygen oxidoreductase (2,3-hydroxylating), EC 1.14.12.19
   (E)-Cinnamate + NADH + O2 + H+ => cis-3-(3-Carboxyethenyl)-3,5-cyclohexadiene-1,2-diol + NAD  (cytosol)
   Genes: rdi:CMV14_20885 or cmv:CMUST_15090

4. 3-phenylpropanoate,NADH:oxygen oxidoreductase (2,3-hydroxylating), EC 1.14.12.19
   Phenylpropanoate + NADH + O2 + H+ => cis-3-(3-carboxyethyl)-3,5-cyclohexadiene-1,2-diol + NAD  (cytosol)
   Genes: rdi:CMV14_20885 or cmv:CMUST_15090

5. 2-phenylacetamide amidohydrolase, EC 3.5.1.4
   2-Phenylacetamide + H2O + H+ <=> NH3 + PACT  (cytosol)
   Genes: spm:spyM18_2055 or efs:EFS1_2418 or lagg:B0E33_10030 or efl:EF62_1122

6. Phenylacetate-Coa Ligase, EC 6.2.1.30
   PACT + ATP + CoA => Phenylacetyl-CoA + PPi + AMP + 2 H+  (cytosol)
   Genes: dba:Dbac_1405 or dalk:DSCA_28400

7. Phenylacetyl-Coa:Oxygen Oxidoreductase (1,2-Epoxidizing), EC 1.14.13.149
   NADPH + O2 + H+ + Phenylacetyl-CoA => 2-(1,2-Epoxy-1,2-dihydrophenyl)acetyl-CoA + H2O + NADP  (cytosol)
   Genes: aamy:GFC30_1761

8. Acetaldehyde Dehydrogenase (Acetylating), EC 1.2.1.10
   NAD + CoA + Acetaldehyde <=> NADH + Acetyl-CoA + H+  (cytosol)
   Genes: efl:EF62_2006 or efl:EF62_1273

9. 2,3-Dehydroadipyl-Coa Hydratase, EC 4.2.1.17
   (3S)-3-Hydroxyadipyl-CoA <=> 5-Carboxy-2-pentenoyl-CoA + H2O  (cytosol)
   Genes: dex:HWD60_13890

10. D-phenylalanine:(acceptor) oxidoreductase (deaminating), EC 1.4.99.1
   D-Phenylalanine + H2O + A <=> NH3 + Phenylpyruvate + AH2  (cytosol)
   Genes: lwi:UE46_06925

11. Phenylalanine Transaminase, EC 2.6.1.1, 2.6.1.5, 2.6.1.57
   Phenylpyruvate + L-Glutamate <=> L-Phenylalanine + 2-Oxoglutarate  (cytosol)
   Genes: mdv:C5Q96_00430 or pfu:PF0522

12. 2-hydroxy-6-ketononotrienedioate hydrolase, EC 3.7.1.-, 3.7.1.14
   2-Hydroxy-6-ketononatrienedioate + H2O => H+ + Fumarate + Oxopent-4-enoate  (cytosol)
   Genes: dih:G7047_05495

13. 2-oxopent-4-enoate hydratase, EC 4.2.1.80
   Oxopent-4-enoate + H2O <=> 4-Hydroxy-2-oxovalerate  (cytosol)
   Genes: ebw:BWG_0239

14. 2-Hydroxy-6-Oxonona-2,4-Diene-1,9-Dioate Succinylhydrolase, EC 3.7.1.-, 3.7.1.14
   2-Hydroxy-6-oxonona-2,4-diene-1,9-dioate + H2O => Succinate + H+ + Oxopent-4-enoate  (cytosol)
   Genes: dih:G7047_05495